One subsystem of model_modified (SysBioChalmers/EnzymeConstrained_humanModels), a genome-scale metabolic model of Homo sapiens: 16 reactions and 16 genes.

1. HMR_4657, EC 2.3.1.37
   2-amino-3-oxoadipate + H+ → 5-aminolevulinate + CO2  (mitochondria)
   Genes: ALAS1 or CPNE7
   Evidence: PMID 7592562

2. HMR_4744, EC 4.2.1.24
   2 5-aminolevulinate → H+ + 2 H2O + porphobilinogen  (cytosol)
   Genes: ALAD
   Evidence: PMID 15144063, 2394940

3. HMR_4746, EC 2.5.1.61
   H2O + 4 porphobilinogen → 4 H+ + hydroxymethylbilane + 4 NH3  (cytosol)
   Genes: HMBS
   Evidence: PMID 1418238

4. HMR_4748, EC 4.2.1.75
   hydroxymethylbilane → H2O + uroporphyrinogen III  (cytosol)
   Genes: UROS
   Evidence: PMID 3138984, 6466301, 7092213

5. HMR_4750, EC 4.1.1.37
   4 H+ + uroporphyrinogen III → 4 CO2 + coproporphyrinogen III  (cytosol)
   Genes: UROD

6. HMR_4752, EC 1.3.3.3
   coproporphyrinogen III + 2 H+ + O2 → 2 CO2 + 2 H2O + protoporphyrinogen IX  (cytosol)
   Genes: CPOX
   Evidence: PMID 11248690, 16176984, 16239244

7. HMR_4757, EC 1.3.3.4
   3 O2 + protoporphyrinogen IX → 3 H2O2 + protoporphyrin  (cytosol)
   Genes: PPOX

8. HMR 4771
   H2O + uroporphyrinogen I ⇌ hydroxymethylbilane  (cytosol)

9. HMR_4755, EC 1.3.3.4
   3 O2 + protoporphyrinogen IX → 3 H2O2 + protoporphyrin  (mitochondria)
   Genes: PPOX
   Evidence: PMID 14535846, 16621625, 9578577

10. HMR_4758, EC 4.99.1.1
   Fe2+ [mitochondria] + protoporphyrin [mitochondria] → 2 H+ [cytosol] + heme [mitochondria]
   Genes: FECH
   Evidence: PMID 11175906, 11215517, 11853551, 11947230, 1624416, 182145, 2310748, 3196293, 3702737, 406931, 6425295, 7309736, 8818224, 9712849, 9808757

11. HMR_4762, EC 4.4.1.17
   apocytochrome-C + heme → cytochrome-C  (mitochondria)
   Genes: HCCS

12. HMR_4764, EC 1.3.1.24
   biliverdin + H+ + NADH → bilirubin + NAD+  (cytosol)
   Genes: BLVRB or BLVRA

13. Uroporphyrinogen Decarboxylase, EC 4.1.1.37
   4 H+ + uroporphyrinogen I → 4 CO2 + coproporphyrinogen I  (cytosol)
   Genes: UROD
   Evidence: PMID 17360334

14. HMR_8634, EC 1.5.1.30, 1.3.1.24
   biliverdin + H+ + NADPH → bilirubin + NADP+  (cytosol)
   Genes: BLVRB or BLVRA

15. HMR_3991, EC 1.16.3.1
   4 Fe2+ + 4 H+ + O2 → 4 Fe3+ + 2 H2O  (extracellular)
   Genes: HPS3 or FXN or FTH1
   Evidence: PMID 16405854, 2154449, 9162052, 9722559

16. HMR_6395, EC 1.-.-.-
   ascorbate + 2 Fe3+ → dehydroascorbic acid + 2 Fe2+ + H+  (extracellular)
   Genes: CYBRD1

Subsystem: Porphyrin metabolism